iTri101 (Robaina/cgem_galapagos): Regulator Synthesis
Organism: an organism or community that the file does not name
5 reactions and 2 genes.

- ATP + GDP → AMP + Guanosine 3' 5'-bisdiphosphate in the cytosol. (p)ppGpp synthetase I SpoT/RelA (EC 2.7.6.5), encoded by Tery_2653.
- H2O + Guanosine 3' 5'-bisdiphosphate → H+ + Inorganic Diphosphate + GDP in the cytosol. Guanosine-3',5'-bis(diphosphate) 3'-pyrophosphohydrolase (EC 2.7.6.5), encoded by Tery_2653.
- ATP + GTP → AMP + H+ + Guanosine 5'-triphosphate 3'-diphosphate in the cytosol. ATP:GTP 3'-pyrophosphotransferase (EC 2.7.6.5), encoded by Tery_2653.
- H2O + Guanosine 5'-triphosphate 3'-diphosphate → H+ + Inorganic Phosphate + Guanosine 3' 5'-bisdiphosphate in the cytosol. Ppx/GppA phosphatase (EC 3.6.1.40), encoded by Tery_0231.
- H2O + Guanosine 5'-triphosphate 3'-diphosphate → H+ + Inorganic Diphosphate + GTP in the cytosol. (p)ppGpp synthetase I SpoT/RelA (EC 2.7.6.5), encoded by Tery_2653.